One subsystem of Generic genome-scale metabolic model of Homo sapiens (WalhoutLab/eFPA), a genome-scale metabolic model of Homo sapiens: 51 reactions and 55 genes.

reaction | equation | compartment | EC | gene rule | PMID
HMR_6423 | alpha-tocotrienol + monodehydroascorbate <=> alpha-tocotrienoxyl radical + ascorbate | cytosol | - | - | 11160563
HMR_6426 | alpha-tocotrienol + H+ + NADPH + O2 => 13-hydroxy-alpha-tocotrienol + H2O + NADP+ | cytosol | 1.14.13.30 | CYP4F11 or CYP4F22 or CYP4F2 or CYP4F8 or CYP4F3 | 11997390, 10191290, 12368403
HMR_6428 | 13-hydroxy-alpha-tocotrienol + H+ + 2 NADPH + 2 O2 => 13-carboxy-alpha-tocotrienol + 3 H2O + 2 NADP+ | cytosol | 1.14.13.30 | CYP4F11 or CYP4F22 or CYP4F2 or CYP4F8 or CYP4F3 | 10191290, 11997390, 12368403
HMR_6427 | alpha-tocotrienol + H+ + NADPH + O2 => 13-hydroxy-alpha-tocotrienol + H2O + NADP+ | endoplasmic reticulum | 1.14.13.30 | CYP4F11 or CYP4F22 or CYP4F2 or CYP4F8 or CYP4F3 | 11997390, 10191290, 12368403
HMR_6429 | 13-hydroxy-alpha-tocotrienol + H+ + 2 NADPH + 2 O2 => 13-carboxy-alpha-tocotrienol + 3 H2O + 2 NADP+ | endoplasmic reticulum | 1.14.13.30 | CYP4F11 or CYP4F22 or CYP4F2 or CYP4F8 or CYP4F3 | 10191290, 11997390, 12368403
HMR_6432 | 13-carboxy-alpha-tocotrienol + ATP + CoA + 2 H2O + NAD+ => 11-carboxy-alpha-tocotrienol + AMP + 2 H+ + NADH + PPi + propanoyl-CoA | mitochondria | 1.1.1.35, 1.3.3.6, 2.3.1.154, 2.3.1.16, 3.1.2.2, 4.2.1.17, 5.1.99.4, 6.2.1.- | ACAA1 or HSD17B10 or HADHA or ACOX3 or ACOT7 or ACOT8 or ACOT2 or ECHS1 or SLC27A1 or HSD17B4 or BAAT or HADHB or HADH or SLC27A2 or SLC27A3 or AASDH or ACOX1 or ACSF2 or SLC27A4 or ACAA2 or ACSF3 or ACOT4 or ACOT1 or AMACR | -
HMR_6433 | 11-carboxy-alpha-tocotrienol + ATP + CoA + 2 H2O + NAD+ + O2 => 9-carboxy-alpha-tocotrienol + acetyl-CoA + AMP + 2 H+ + H2O2 + NADH + PPi | mitochondria | 1.1.1.35, 1.3.1.34, 1.3.3.6, 2.3.1.16, 3.1.2.2, 3.1.2.27, 4.2.1.17, 5.1.99.4, 5.3.3.8, 6.2.1.- | ACAA1 or HSD17B10 or HADHA or ACOX3 or ACOT7 or ACOT8 or DECR1 or ACOT2 or ECHS1 or SLC27A1 or HSD17B4 or BAAT or HADHB or HADH or SLC27A2 or SLC27A3 or AASDH or ACOX1 or ACSF2 or SLC27A4 or ACAA2 or ECI1 or ACSF3 or ACOT4 or ACOT1 or ECI2 or AMACR or DECR2 | -
HMR_6434 | 9-carboxy-alpha-tocotrienol + ATP + CoA + 2 H2O + NAD+ => 7-carboxy-alpha-tocotrienol + AMP + 2 H+ + NADH + PPi + propanoyl-CoA | mitochondria | - | - | -
HMR_6435 | 7-carboxy-alpha-tocotrienol + ATP + CoA + 2 H2O + O2 => 5-carboxy-alpha-chromanol + acetyl-CoA + AMP + H+ + H2O2 + PPi | mitochondria | 1.1.1.35, 1.3.1.34, 1.3.3.6, 2.3.1.16, 3.1.2.2, 3.1.2.27, 4.2.1.17, 5.1.99.4, 5.3.3.8, 6.2.1.- | ACAA1 or HSD17B10 or HADHA or ACOX3 or ACOT7 or ACOT8 or DECR1 or ACOT2 or ECHS1 or SLC27A1 or HSD17B4 or BAAT or HADHB or HADH or SLC27A2 or SLC27A3 or AASDH or ACOX1 or ACSF2 or SLC27A4 or ACAA2 or ECI1 or ACSF3 or ACOT4 or ACOT1 or ECI2 or AMACR or DECR2 | -
HMR_6436 | 5-carboxy-alpha-chromanol + ATP + CoA + 2 H2O + NAD+ + O2 => 3-carboxy-alpha-chromanol + AMP + 2 H+ + H2O2 + NADH + PPi + propanoyl-CoA | mitochondria | 1.1.1.35, 1.3.3.6, 2.3.1.154, 2.3.1.16, 3.1.2.2, 4.2.1.17, 5.1.99.4, 6.2.1.- | ACAA1 or HSD17B10 or HADHA or ACOX3 or ACOT7 or ACOT8 or ACOT2 or ECHS1 or SLC27A1 or HSD17B4 or BAAT or HADHB or HADH or SLC27A2 or SLC27A3 or AASDH or ACOX1 or ACSF2 or SLC27A4 or ACAA2 or ACSF3 or ACOT4 or ACOT1 or AMACR | -
HMR_6441 | gamma-tocotrienol + H+ + NADPH + O2 => 13-hydroxy-gamma-tocotrienol + H2O + NADP+ | cytosol | 1.14.13.30 | CYP4F11 or CYP4F22 or CYP4F2 or CYP4F8 or CYP4F3 | 11997390, 10191290, 12368403
HMR_6443 | 13-hydroxy-gamma-tocotrienol + H+ + 2 NADPH + 2 O2 => 13-carboxy-gamma-tocotrienol + 3 H2O + 2 NADP+ | cytosol | 1.14.13.30 | CYP4F11 or CYP4F22 or CYP4F2 or CYP4F8 or CYP4F3 | 11997390, 10191290, 12368403
HMR_6442 | gamma-tocotrienol + H+ + NADPH + O2 => 13-hydroxy-gamma-tocotrienol + H2O + NADP+ | endoplasmic reticulum | 1.14.13.30 | CYP4F11 or CYP4F22 or CYP4F2 or CYP4F8 or CYP4F3 | 11997390, 10191290, 12368403
HMR_6444 | 13-hydroxy-gamma-tocotrienol + H+ + 2 NADPH + 2 O2 => 13-carboxy-gamma-tocotrienol + 3 H2O + 2 NADP+ | endoplasmic reticulum | 1.14.13.30 | CYP4F11 or CYP4F22 or CYP4F2 or CYP4F8 or CYP4F3 | 11997390, 10191290, 12368403
HMR_6447 | 13-carboxy-gamma-tocotrienol + ATP + CoA + 2 H2O + NAD+ => 11-carboxy-gamma-tocotrienol + AMP + 2 H+ + NADH + PPi + propanoyl-CoA | mitochondria | - | - | -
HMR_6448 | 11-carboxy-gamma-tocotrienol + ATP + CoA + 2 H2O + NAD+ + O2 => 9-carboxy-gamma-tocotrienol + acetyl-CoA + AMP + 2 H+ + H2O2 + NADH + PPi | mitochondria | 1.1.1.35, 1.3.1.34, 1.3.3.6, 2.3.1.16, 3.1.2.2, 3.1.2.27, 4.2.1.17, 5.1.99.4, 5.3.3.8, 6.2.1.- | ACAA1 or HSD17B10 or HADHA or ACOX3 or ACOT7 or ACOT8 or DECR1 or ACOT2 or ECHS1 or SLC27A1 or HSD17B4 or BAAT or HADHB or HADH or SLC27A2 or SLC27A3 or AASDH or ACOX1 or ACSF2 or SLC27A4 or ACAA2 or ECI1 or ACSF3 or ACOT4 or ACOT1 or ECI2 or AMACR or DECR2 | -
HMR_6450 | 9-carboxy-gamma-tocotrienol + ATP + CoA + 2 H2O + NAD+ => 7-carboxy-gamma-tocotrienol + AMP + 2 H+ + NADH + PPi + propanoyl-CoA | mitochondria | 1.1.1.35, 1.3.3.6, 2.3.1.154, 2.3.1.16, 3.1.2.2, 4.2.1.17, 5.1.99.4, 6.2.1.- | ACAA1 or HSD17B10 or HADHA or ACOX3 or ACOT7 or ACOT8 or ACOT2 or ECHS1 or SLC27A1 or HSD17B4 or BAAT or HADHB or HADH or SLC27A2 or SLC27A3 or AASDH or ACOX1 or ACSF2 or SLC27A4 or ACAA2 or ACSF3 or ACOT4 or ACOT1 or AMACR | -
HMR_6451 | 7-carboxy-gamma-tocotrienol + ATP + CoA + 2 H2O + O2 => 5-carboxy-gamma-chromanol + acetyl-CoA + AMP + H+ + H2O2 + PPi | mitochondria | 1.1.1.35, 1.3.1.34, 1.3.3.6, 2.3.1.16, 3.1.2.2, 3.1.2.27, 4.2.1.17, 5.1.99.4, 5.3.3.8, 6.2.1.- | ACAA1 or HSD17B10 or HADHA or ACOX3 or ACOT7 or ACOT8 or DECR1 or ACOT2 or ECHS1 or SLC27A1 or HSD17B4 or BAAT or HADHB or HADH or SLC27A2 or SLC27A3 or AASDH or ACOX1 or ACSF2 or SLC27A4 or ACAA2 or ECI1 or ACSF3 or ACOT4 or ACOT1 or ECI2 or AMACR or DECR2 | -
HMR_6453 | 5-carboxy-gamma-chromanol + ATP + CoA + 2 H2O + NAD+ + O2 => AMP + gamma-carboxyethyl-hydroxychroman + 2 H+ + H2O2 + NADH + PPi + propanoyl-CoA | mitochondria | 1.1.1.35, 1.3.3.6, 2.3.1.154, 2.3.1.16, 3.1.2.2, 4.2.1.17, 5.1.99.4, 6.2.1.- | ACAA1 or HSD17B10 or HADHA or ACOX3 or ACOT7 or ACOT8 or ACOT2 or ECHS1 or SLC27A1 or HSD17B4 or BAAT or HADHB or HADH or SLC27A2 or SLC27A3 or AASDH or ACOX1 or ACSF2 or SLC27A4 or ACAA2 or ACSF3 or ACOT4 or ACOT1 or AMACR | -
HMR_6459 | 5-nitro-gamma-tocopherol <=> gamma-tocopheroxyl-radical + nitrite | cytosol | - | - | 11890747, 9789014
HMR 6456 | gamma-tocopheroxyl-radical + H+ <=> gamma-tocopherol | cytosol | - | - | 9789014
HMR_6460 | 5-nitro-gamma-tocopherol + H2O <=> gamma-tocopherol + H+ + peroxynitrite | cytosol | - | - | 11890747
HMR_6464 | gamma-tocopherol + H+ + NADPH + O2 => 13-hydroxy-gamma-tocopherol + H2O + NADP+ | cytosol | 1.14.13.30 | CYP4F11 or CYP4F22 or CYP4F2 or CYP4F8 or CYP4F3 | 11997390
HMR_6466 | 13-hydroxy-gamma-tocopherol + H+ + 2 NADPH + 2 O2 => 13-carboxy-gamma-tocopherol + 3 H2O + 2 NADP+ | cytosol | 1.14.13.30 | CYP4F11 or CYP4F22 or CYP4F2 or CYP4F8 or CYP4F3 | 11997390
HMR_6457 | 8alpha-hydroxy-gamma-tocopherone <=> gamma-tocopheroxyl-radical + hydroxide | cytosol | - | - | 10385606, 9789014, 11722951
RE3636 | gamma-tocopheroxyl-radical + H2O <=> 8alpha-hydroxy-gamma-tocopherone + H+ | cytosol | 1.3.3.6 | - | 10385606, 11722951, 9789014
HMR_6458 | 8alpha-hydroxy-gamma-tocopherone <=> gamma-tocopheryl-quinone | cytosol | - | - | 9789014, 11722951
HMR_6461 | nitrosoperoxycarbonate => CO2 + peroxynitrite | cytosol | - | - | 9425126
HMR_6465 | gamma-tocopherol + H+ + NADPH + O2 => 13-hydroxy-gamma-tocopherol + H2O + NADP+ | endoplasmic reticulum | 1.14.13.30 | CYP4F11 or CYP4F22 or CYP4F2 or CYP4F8 or CYP4F3 | 11997390
HMR_6467 | 13-hydroxy-gamma-tocopherol + H+ + 2 NADPH + 2 O2 => 13-carboxy-gamma-tocopherol + 3 H2O + 2 NADP+ | endoplasmic reticulum | 1.14.13.30 | CYP4F11 or CYP4F22 or CYP4F2 or CYP4F8 or CYP4F3 | 11997390
HMR_6470 | 13-carboxy-gamma-tocopherol + ATP + CoA + 2 H2O + NAD+ + O2 => 11-carboxy-gamma-chromanol + AMP + 2 H+ + H2O2 + NADH + PPi + propanoyl-CoA | mitochondria | - | - | -
HMR_6471 | 11-carboxy-gamma-chromanol + ATP + CoA + 2 H2O + NAD+ + O2 => 9-carboxy-gamma-chromanol + acetyl-CoA + AMP + 2 H+ + H2O2 + NADH + PPi | mitochondria | 1.1.1.35, 1.3.3.6, 2.3.1.154, 2.3.1.16, 3.1.2.2, 4.2.1.17, 5.1.99.4, 6.2.1.- | ACAA1 or HSD17B10 or HADHA or ACOX3 or ACOT7 or ACOT8 or ACOT2 or ECHS1 or SLC27A1 or HSD17B4 or BAAT or HADHB or HADH or SLC27A2 or SLC27A3 or AASDH or ACOX1 or ACSF2 or SLC27A4 or ACAA2 or ACSF3 or ACOT4 or ACOT1 or AMACR | -
HMR_6472 | 9-carboxy-gamma-chromanol + ATP + CoA + 2 H2O + NAD+ + O2 => 7-carboxy-gamma-chromanol + AMP + 2 H+ + H2O2 + NADH + PPi + propanoyl-CoA | mitochondria | 1.1.1.35, 1.3.3.6, 2.3.1.154, 2.3.1.16, 3.1.2.2, 4.2.1.17, 5.1.99.4, 6.2.1.- | ACAA1 or HSD17B10 or HADHA or ACOX3 or ACOT7 or ACOT8 or ACOT2 or ECHS1 or SLC27A1 or HSD17B4 or BAAT or HADHB or HADH or SLC27A2 or SLC27A3 or AASDH or ACOX1 or ACSF2 or SLC27A4 or ACAA2 or ACSF3 or ACOT4 or ACOT1 or AMACR | -
HMR_6473 | 7-carboxy-gamma-chromanol + ATP + CoA + 2 H2O + NAD+ + O2 => 5-carboxy-gamma-chromanol + acetyl-CoA + AMP + 2 H+ + H2O2 + NADH + PPi | mitochondria | 1.1.1.35, 1.3.3.6, 2.3.1.154, 2.3.1.16, 3.1.2.2, 4.2.1.17, 5.1.99.4, 6.2.1.- | ACAA1 or HSD17B10 or HADHA or ACOX3 or ACOT7 or ACOT8 or ACOT2 or ECHS1 or SLC27A1 or HSD17B4 or BAAT or HADHB or HADH or SLC27A2 or SLC27A3 or AASDH or ACOX1 or ACSF2 or SLC27A4 or ACAA2 or ACSF3 or ACOT4 or ACOT1 or AMACR | -
HMR_6476 | alpha-tocopherol + H+ + NADPH + O2 => 13-hydroxy-alpha-tocopherol + H2O + NADP+ | cytosol | 1.14.13.30 | CYP4F11 or CYP4F22 or CYP4F2 or CYP4F8 or CYP4F3 | 11997390
HMR_6478 | 13-hydroxy-alpha-tocopherol + H+ + 2 NADPH + 2 O2 => 13-carboxy-alpha-tocopherol + 3 H2O + 2 NADP+ | cytosol | 1.14.13.30 | CYP4F11 or CYP4F22 or CYP4F2 or CYP4F8 or CYP4F3 | 11997390
HMR 6500 | alpha-tocopheryl hydroquinone [cytosol] + ubiquinone [mitochondria] <=> alpha-tocopheryl quinone [cytosol] + ubiquinol [mitochondria] | several | - | - | 9223282
HMR_6501 | 8alpha-hydroxytocopherone <=> alpha-tocopheryl quinone | cytosol | - | - | 10385606
RE2327 | alpha-tocopheryl hydroquinone + ubiquinone <=> alpha-tocopheryl quinone + ubiquinol | cytosol | 1.14.99.10 | - | 9223282
HMR_6477 | alpha-tocopherol + H+ + NADPH + O2 => 13-hydroxy-alpha-tocopherol + H2O + NADP+ | endoplasmic reticulum | 1.14.13.30 | CYP4F11 or CYP4F22 or CYP4F2 or CYP4F8 or CYP4F3 | 11997390
HMR_6479 | 13-hydroxy-alpha-tocopherol + H+ + 2 NADPH + 2 O2 => 13-carboxy-alpha-tocopherol + 3 H2O + 2 NADP+ | endoplasmic reticulum | 1.14.13.30 | CYP4F11 or CYP4F22 or CYP4F2 or CYP4F8 or CYP4F3 | 11997390
HMR_6482 | 13-carboxy-alpha-tocopherol + ATP + CoA + 2 H2O + NAD+ + O2 => 11-carboxy-alpha-chromanol + AMP + 2 H+ + H2O2 + NADH + PPi + propanoyl-CoA | mitochondria | - | - | -
HMR_6484 | 11-carboxy-alpha-chromanol + ATP + CoA + 2 H2O + NAD+ + O2 => 9-carboxy-alpha-chromanol + acetyl-CoA + AMP + 2 H+ + H2O2 + NADH + PPi | mitochondria | 1.1.1.35, 1.3.3.6, 2.3.1.154, 2.3.1.16, 3.1.2.2, 4.2.1.17, 5.1.99.4, 6.2.1.- | ACAA1 or HSD17B10 or HADHA or ACOX3 or ACOT7 or ACOT8 or ACOT2 or ECHS1 or SLC27A1 or HSD17B4 or BAAT or HADHB or HADH or SLC27A2 or SLC27A3 or AASDH or ACOX1 or ACSF2 or SLC27A4 or ACAA2 or ACSF3 or ACOT4 or ACOT1 or AMACR | -
HMR_6486 | 9-carboxy-alpha-chromanol + ATP + CoA + 2 H2O + NAD+ + O2 => 7-carboxy-alpha-chromanol + AMP + 2 H+ + H2O2 + NADH + PPi + propanoyl-CoA | mitochondria | 1.1.1.35, 1.3.3.6, 2.3.1.154, 2.3.1.16, 3.1.2.2, 4.2.1.17, 5.1.99.4, 6.2.1.- | ACAA1 or HSD17B10 or HADHA or ACOX3 or ACOT7 or ACOT8 or ACOT2 or ECHS1 or SLC27A1 or HSD17B4 or BAAT or HADHB or HADH or SLC27A2 or SLC27A3 or AASDH or ACOX1 or ACSF2 or SLC27A4 or ACAA2 or ACSF3 or ACOT4 or ACOT1 or AMACR | -
HMR_6488 | 7-carboxy-alpha-chromanol + ATP + CoA + 2 H2O + NAD+ + O2 => 5-carboxy-alpha-chromanol + acetyl-CoA + AMP + 2 H+ + H2O2 + NADH + PPi | mitochondria | - | - | -
RE2375 | H2O + 7,8-Epoxy-8Alpha-Hydroperoxytocopherone <=> H2O2 + 5,6-Epoxy-Alpha-Tocopheryl Quinone | cytosol | 1.14.14.1 | - | 10385606
RE2377 | H2O + 4Alpha,5-Epoxy-8Alpha-Hydroperoxytocopherone <=> H2O2 + 2,3-Epoxy-Alpha-Tocopheryl Quinone | cytosol | - | - | 10385606
HMR_6490 | gamma-carboxyethyl-hydroxychroman + UDP-glucuronate => gamma-CEHC-glucuronide + UDP | cytosol | 2.4.1.17 | UGT2B10 or UGT2A3 or UGT2B28 or UGT3A1 or UGT2B4 or UGT1A6 or UGT3A2 or UGT2B7 or UGT2A1 or UGT2B15 or UGT2B17 or UGT2B11 or UGT1A5 or UGT1A9 or UGT1A1 or ENSG00000242366 or UGT1A10 or UGT1A3 or UGT1A7 or UGT1A4 | 10191290
HMR_6492 | gamma-CEHC-glucuronide + H2O <=> gamma-carboxyethyl-hydroxychroman + glucuronate + H+ | cytosol | 3.2.1.31 | KL or GUSB | 10191290
HMR_6495 | 3-carboxy-alpha-chromanol + UDP-glucuronate => alpha-CEHC-glucuronide + UDP | cytosol | 2.4.1.17 | UGT2B10 or UGT2A3 or UGT2B28 or UGT3A1 or UGT2B4 or UGT1A6 or UGT3A2 or UGT2B7 or UGT2A1 or UGT2B15 or UGT2B17 or UGT2B11 or UGT1A5 or UGT1A9 or UGT1A1 or ENSG00000242366 or UGT1A10 or UGT1A3 or UGT1A7 or UGT1A4 | 10191290
HMR_6496 | alpha-CEHC-glucuronide + H2O => 3-carboxy-alpha-chromanol + glucuronate + H+ | cytosol | 3.2.1.31 | KL or GUSB | 10191290, 11818531, 11087858, 10690708

Subsystem: Vitamin E metabolism